Staphylococcus_aureus_RF122_SEED_model (yw595/SEED): Common Pathway For Synthesis of Aromatic Compounds (DAHP synthase to chorismate)
Organism: Staphylococcus aureus RF122
7 reactions and 7 genes.

1. Phosphoenolpyruvate:D-erythrose-4-phosphate (rxn01332), EC 4.1.2.15
   H2O + Phosphoenolpyruvate + D-Erythrose4-phosphate -> Phosphate + H+ + DAHP  (cytosol)
   Genes: peg.514

2. 2-Dehydro-3-deoxy-D-arabino-heptonate 7-phosphate phosphate-lyase (rxn02212), EC 4.2.3.4
   DAHP -> Phosphate + H+ + 5-Dehydroquinate  (cytosol)
   Genes: peg.1076

3. 3-Dehydroquinate hydro-lyase (rxn02213), EC 4.2.1.10
   5-Dehydroquinate -> H2O + 3-Dehydroshikimate  (cytosol)
   Genes: peg.863

4. Shikimate:NADP+ 5-oxidoreductase (rxn01740), EC 1.1.1.282
   NADP + Shikimate <-> NADPH + H+ + 3-Dehydroshikimate  (cytosol)
   Genes: peg.1357

5. ATP:shikimate 3-phosphotransferase (rxn01739), EC 2.7.1.71
   ATP + Shikimate <-> ADP + 3-phosphoshikimate  (cytosol)
   Genes: peg.1253

6. Phosphoenolpyruvate:3-phosphoshikimate (rxn02476), EC 2.5.1.19
   Phosphoenolpyruvate + 3-phosphoshikimate <-> Phosphate + H+ + 5-O--1-Carboxyvinyl-3-phosphoshikimate  (cytosol)
   Genes: peg.1075

7. 5-O-(1-Carboxyvinyl)-3-phosphoshikimate phosphate-lyase (rxn01255), EC 4.2.3.5
   5-O--1-Carboxyvinyl-3-phosphoshikimate -> Phosphate + H+ + Chorismate  (cytosol)
   Genes: peg.1105